KBase model GCF_000725405.1: Reactions with no subsystem (part 2 of 2)
Organism: Dermacoccus nishinomiyaensis
185 reactions and 175 genes.

reaction | equation | compartment | EC | gene rule | PMID
rxn05377_c0: 12-methyl-3-hydroxy-tetra-decanoyl-ACP hydro-lyase | 12-methyl-3-hydroxy-tetra-decanoyl-ACP → H2O + 12-methyl-trans-tetra-dec-2-enoyl-ACP | cytosol | 4.2.1.0 | - | -
rxn05437_c0: 12-methyl-trans-tetra-dec-2-enoyl-ACP:NAD+ oxidoreductase (A-specific) | NADH + H+ + 12-methyl-trans-tetra-dec-2-enoyl-ACP → NAD + 12-methyl-tetra-decanoyl-ACP | cytosol | 1.3.1.0 | HX89_RS07355 | -
rxn05379_c0: 12-methyl-tetra-decanoyl-ACP:malonyl-[acyl-carrier-protein] C-acyltransferase (decarboxylating) | Malonyl-acyl-carrierprotein- + 12-methyl-tetra-decanoyl-ACP → CO2 + ACP + 14-methyl-3-oxo-hexa-decanoyl-ACP | cytosol | 2.3.1.0 | HX89_RS08685 and HX89_RS08675 | -
rxn05380_c0: 14-methyl-3-oxo-hexa-decanoyl-ACP:NADP+ oxidoreductase | NADPH + H+ + 14-methyl-3-oxo-hexa-decanoyl-ACP ⇌ NADP + 14-methyl-3-hydroxy-hexa-decanoyl-ACP | cytosol | 1.1.1.0 | HX89_RS03385 and HX89_RS07380 and HX89_RS07360 and HX89_RS03450 and HX89_RS03380 and HX89_RS09975 and HX89_RS00940 and HX89_RS02220 | -
rxn05381_c0: 14-methyl-3-hydroxy-hexa-decanoyl-ACP hydro-lyase | 14-methyl-3-hydroxy-hexa-decanoyl-ACP → H2O + 14-methyl-trans-hexa-dec-2-enoyl-ACP | cytosol | 4.2.1.0 | - | -
rxn05438_c0: 14-methyl-trans-hexa-dec-2-enoyl-ACP:NAD+ oxidoreductase (A-specific) | NADH + H+ + 14-methyl-trans-hexa-dec-2-enoyl-ACP → NAD + 14-methyl-hexa-decanoyl-ACP | cytosol | 1.3.1.0 | HX89_RS07355 | -
rxn10311_c0: anteisoheptadecanoyl-lipoteichoic acid synthesis (n=24), linked, N-acetylglucosamine substituted | 24 UDP-N-acetylglucosamine + Anteisoheptadecanoyllipoteichoic acid (n=24), linked, unsubstituted ⇌ 24 UDP + Anteisoheptadecanoyllipoteichoic acid (n=24), linked, N-acetyl-D-glucosamine | cytosol | 2.7.8.- | HX89_RS04605 | -
rxn00973_c0: citrate hydroxymutase | Citrate ⇌ Isocitrate | cytosol | 4.2.1.3 | HX89_RS06155 | -
rxn13783_c0: DNA replication | → DNA replication | cytosol | - | HX89_RS08745 and HX89_RS05750 and HX89_RS12630 and HX89_RS06630 and HX89_RS00385 and HX89_RS08015 and HX89_RS00685 and HX89_RS12300 and HX89_RS05980 and HX89_RS12275 and HX89_RS00680 and HX89_RS06040 and HX89_RS10520 and HX89_RS06635 and HX89_RS06005 and HX89_RS04850 and HX89_RS00655 and HX89_RS05520 and HX89_RS00645 | -
rxn12008_c0: rxn12008 | Isopentenyldiphosphate + all-trans-Heptaprenyl diphosphate → PPi + H+ + Farnesylfarnesylgeraniol | cytosol | 2.5.1.- | HX89_RS03270 | -
rxn05028_c0: (E)-octaprenyl-diphosphate:isopentenyl-diphosphate octaprenyltranstransferase | Isopentenyldiphosphate + Farnesylfarnesylgeraniol → PPi + H+ + Solanesyl diphosphate | cytosol | 2.5.1.-, 2.5.1.84, 2.5.1.85 | HX89_RS03270 | -
rxn12637_c0: aminopeptidase | H2O + gly-asp-L ⇌ Glycine + L-Aspartate | cytosol | 3.4.13.18 | (HX89_RS09460 and HX89_RS03725 and HX89_RS08490) or HX89_RS05805 or (HX89_RS03365 and HX89_RS05105 and HX89_RS11200) | -
rxn12846_c0: Gly-Phe aminopeptidase | H2O + Gly-Phe ⇌ Glycine + L-Phenylalanine | cytosol | 3.4.11.2 | (HX89_RS09460 and HX89_RS03725 and HX89_RS08490) or HX89_RS05805 or (HX89_RS11200 and HX89_RS03365 and HX89_RS05105) | -
rxn12641_c0: aminopeptidase | H2O + L-alanylglycine ⇌ Glycine + L-Alanine | cytosol | 3.4.13.18 | (HX89_RS09460 and HX89_RS03725 and HX89_RS08490) or HX89_RS05805 or (HX89_RS11200 and HX89_RS05105 and HX89_RS03365) | -
rxn12847_c0: Gly-Try aminopeptidase | H2O + Gly-Tyr ⇌ Glycine + L-Tyrosine | cytosol | 3.4.11.2 | (HX89_RS09460 and HX89_RS03725 and HX89_RS08490) or HX89_RS05805 or (HX89_RS11200 and HX89_RS03365 and HX89_RS05105) | -
rxn12646_c0: aminopeptidase | H2O + Gly-Gln ⇌ Glycine + L-Glutamine | cytosol | 3.4.13.18 | (HX89_RS09460 and HX89_RS03725 and HX89_RS08490) or HX89_RS05805 or (HX89_RS11200 and HX89_RS05105 and HX89_RS03365) | -
rxn12844_c0: Gly-Cys aminopeptidase | H2O + Gly-Cys ⇌ Glycine + L-Cysteine | cytosol | 3.4.11.2 | (HX89_RS09460 and HX89_RS03725 and HX89_RS08490) or HX89_RS05805 or (HX89_RS03365 and HX89_RS05105 and HX89_RS11200) | -
rxn12634_c0: methionyl aminopeptidase | H2O + gly-glu-L ⇌ L-Glutamate + Glycine | cytosol | - | (HX89_RS09460 and HX89_RS03725 and HX89_RS08490) or HX89_RS05805 or (HX89_RS11200 and HX89_RS03365 and HX89_RS05105) | -
rxn01210_c0: 10-Formyltetrahydrofolate:L-glutamate ligase (ADP-forming) | ATP + L-Glutamate + 10-Formyltetrahydrofolate → ADP + Phosphate + H+ + 10-Formyl-THF-L-glutamate | cytosol | 6.3.2.12, 6.3.2.17 | HX89_RS05220 | -
rxn12640_c0: methionyl aminopeptidase | H2O + ala-L-glu-L ⇌ L-Glutamate + L-Alanine | cytosol | - | (HX89_RS09460 and HX89_RS03725 and HX89_RS08490) or HX89_RS05805 or (HX89_RS03365 and HX89_RS05105 and HX89_RS11200) | -
rxn02339_c0: 4-Hydroxy-L-glutamate:2-oxoglutarate aminotransferase | 2-Oxoglutarate + 4-Hydroxy-L-glutamate ⇌ L-Glutamate + 4-Hydroxy-2-oxoglutarate | cytosol | 2.6.1.23 | HX89_RS09295 and HX89_RS07595 | -
rxn12644_c0: methionyl aminopeptidase | H2O + ala-L-Thr-L ⇌ L-Alanine + L-Threonine | cytosol | - | (HX89_RS09460 and HX89_RS03725 and HX89_RS08490) or HX89_RS05805 or (HX89_RS11200 and HX89_RS05105 and HX89_RS03365) | -
rxn12639_c0: aminopeptidase | H2O + Ala-Gln ⇌ L-Alanine + L-Glutamine | cytosol | 3.4.13.18 | (HX89_RS09460 and HX89_RS03725 and HX89_RS08490) or HX89_RS05805 or (HX89_RS11200 and HX89_RS03365 and HX89_RS05105) | -
rxn12633_c0: aminopeptidase | H2O + ala-L-asp-L ⇌ L-Alanine + L-Aspartate | cytosol | 3.4.13.18 | (HX89_RS09460 and HX89_RS03725 and HX89_RS08490) or HX89_RS05805 or (HX89_RS11200 and HX89_RS05105 and HX89_RS03365) | -
rxn12642_c0: aminopeptidase | H2O + Ala-His ⇌ L-Alanine + L-Histidine | cytosol | 3.4.13.18 | (HX89_RS09460 and HX89_RS03725 and HX89_RS08490) or HX89_RS05805 or (HX89_RS11200 and HX89_RS05105 and HX89_RS03365) | -
rxn12636_c0: methionyl aminopeptidase | H2O + H+ + met-L-ala-L ⇌ L-Alanine + L-Methionine | cytosol | - | (HX89_RS09460 and HX89_RS03725 and HX89_RS08490) or HX89_RS05805 or (HX89_RS11200 and HX89_RS05105 and HX89_RS03365) | -
rxn12635_c0: aminopeptidase | H2O + Gly-Met ⇌ Glycine + L-Methionine | cytosol | 3.4.13.18 | (HX89_RS09460 and HX89_RS03725 and HX89_RS08490) or HX89_RS05805 or (HX89_RS03365 and HX89_RS05105 and HX89_RS11200) | -
rxn12845_c0: Gly-Leu aminopeptidase | H2O + Gly-Leu ⇌ Glycine + L-Leucine | cytosol | 3.4.11.2 | (HX89_RS09460 and HX89_RS03725 and HX89_RS08490) or HX89_RS05805 or (HX89_RS03365 and HX89_RS05105 and HX89_RS11200) | -
rxn12645_c0: methionyl aminopeptidase | H2O + gly-asn-L ⇌ Glycine + L-Asparagine | cytosol | - | (HX89_RS09460 and HX89_RS03725 and HX89_RS08490) or HX89_RS05805 or (HX89_RS03365 and HX89_RS05105 and HX89_RS11200) | -
rxn10060_c0: NAD kinase (dTTP) | NAD + TTP ⇌ NADP + H+ + dTDP | cytosol | 2.7.1.23 | HX89_RS08240 | -
rxn10307_c0: palmitoyl-lipoteichoic acid synthesis (n=24), linked, N-acetylglucosamine substituted | 24 UDP-N-acetylglucosamine + Palmitoyllipoteichoic acid (n=24), linked, unsubstituted ⇌ 24 UDP + Palmitoyllipoteichoic acid (n=24), linked, N-acetyl-D-glucosamine | cytosol | 2.7.8.- | HX89_RS04605 | -
rxn12638_c0: methionyl aminopeptidase | H2O + gly-pro-L → Glycine + L-Proline | cytosol | - | (HX89_RS09460 and HX89_RS03725 and HX89_RS08490) or HX89_RS05805 or (HX89_RS11200 and HX89_RS03365 and HX89_RS05105) | -
rxn02268_c0: (S)-2-methylbutanoyl-CoA:oxygen 2,3-oxidoreductase | O2 + 2 2-Methylbutyryl-CoA → 2 H2O + 2 Tiglyl-CoA | cytosol | 1.3.99.2 | HX89_RS08955 and HX89_RS10085 and HX89_RS01695 and HX89_RS03400 | -
rxn05248_c0: FACOAL150(anteiso) | ATP + CoA + fa4 → PPi + AMP + fa4coa | cytosol | 6.2.1.3 | HX89_RS09085 and HX89_RS06180 and HX89_RS12920 and HX89_RS09980 and HX89_RS02755 and HX89_RS01235 and HX89_RS05910 and HX89_RS04020 and HX89_RS03390 and HX89_RS03060 | -
rxn10314_c0: anteisopentadecanoyl-lipoteichoic acid synthesis (n=24), linked, N-acetylglucosamine substituted | 24 UDP-N-acetylglucosamine + Anteisopentadecanoyllipoteichoic acid (n=24), linked, unsubstituted ⇌ 24 UDP + Anteisopentadecanoyllipoteichoic acid (n=24), linked, N-acetyl-D-glucosamine | cytosol | 2.7.8.- | HX89_RS04605 | -
rxn05229_c0: NCAIR synthetase and NCAIR mutase | ATP + H2CO3 + AIR → ADP + Phosphate + H+ + 5'-Phosphoribosyl-4-carboxy-5-aminoimidazole | cytosol | - | HX89_RS10095 and HX89_RS10090 | -
rxn10067_c0: FMN-dependent monooxygenase (hexanesulfonate) | O2 + FMNH2 + hexanesulfonate → H2O + FMN + H+ + Sulfite + hexanal | cytosol | - | HX89_RS05420 | -
rxn05902_c0: sulphite reductase | 3 H2O + H2S + 3 Oxidizedferredoxin ⇌ 6 H+ + Sulfite + 3 Reducedferredoxin | cytosol | 1.8.7.1 | HX89_RS09175 | -
rxn05450_c0: 14-methyl-trans-pentadec-2-enoyl-ACP:NAD+ oxidoreductase (A-specific) | NADH + H+ + 14-methyl-trans-pentadec-2-enoyl-ACP → NAD + 14-methyl-pentadecanoyl-ACP | cytosol | 1.3.1.0 | HX89_RS07355 | -
rxn09997_c0: 4-amino-5-hydroxymethyl-2-methylpyrimidine synthetase | H2O + AIR ⇌ 0.5 O2 + Phosphate + H+ + Glycolaldehyde + Toxopyrimidine | cytosol | - | HX89_RS07150 | -
rxn06673_c0: Acetyl-CoA:carbon-dioxide ligase (ADP-forming) | Acetyl-CoA + Carboxybiotin-carboxyl-carrier protein → Malonyl-CoA + Holo-[carboxylase] | cytosol | 6.4.1.2 | HX89_RS10115 | -
rxn05448_c0: 10-methyl-trans-undec-2-enoyl-ACP:NAD+ oxidoreductase (A-specific) | NADH + H+ + 10-methyl-trans-undec-2-enoyl-ACP → NAD + 10-methyl-undecanoyl-ACP | cytosol | 1.3.1.0 | HX89_RS07355 | -
rxn05425_c0: 10-methyl-undecanoyl-ACP:malonyl-[acyl-carrier-protein] C-acyltransferase (decarboxylating) | Malonyl-acyl-carrierprotein- + 10-methyl-undecanoyl-ACP → CO2 + ACP + 12-methyl-3-oxo-tridecanoyl-ACP | cytosol | 2.3.1.0 | HX89_RS08675 and HX89_RS08685 | -
rxn05426_c0: 12-methyl-3-oxo-tridecanoyl-ACP:NADP+ oxidoreductase | NADPH + H+ + 12-methyl-3-oxo-tridecanoyl-ACP ⇌ NADP + 12-methyl-3-hydroxy-tridecanoyl-ACP | cytosol | 1.1.1.0 | HX89_RS03385 and HX89_RS07380 and HX89_RS07360 and HX89_RS03450 and HX89_RS03380 and HX89_RS09975 and HX89_RS00940 and HX89_RS02220 | -
rxn05446_c0: 6-methyl-trans-hept-2-enoyl-ACP:NAD+ oxidoreductase (A-specific) | NADH + H+ + 6-methyl-trans-hept-2-enoyl-ACP → NAD + 6-methyl-heptanoyl-ACP | cytosol | 1.3.1.0 | HX89_RS07355 | -
rxn05417_c0: 6-methyl-heptanoyl-ACP:malonyl-[acyl-carrier-protein] C-acyltransferase (decarboxylating) | Malonyl-acyl-carrierprotein- + 6-methyl-heptanoyl-ACP → CO2 + ACP + 8-methyl-3-oxo-nonanoyl-ACP | cytosol | 2.3.1.0 | HX89_RS08685 and HX89_RS08675 | -
rxn05418_c0: 8-methyl-3-oxo-nonanoyl-ACP:NADP+ oxidoreductase | NADPH + H+ + 8-methyl-3-oxo-nonanoyl-ACP ⇌ NADP + 8-methyl-3-hydroxy-nonanoyl-ACP | cytosol | 1.1.1.0 | HX89_RS03385 and HX89_RS07380 and HX89_RS07360 and HX89_RS03450 and HX89_RS03380 and HX89_RS09975 and HX89_RS00940 and HX89_RS02220 | -
rxn09562_c0: guanylate kinase (GMP:dATP) | H+ + dATP + GMP ⇌ GDP + dADP | cytosol | - | HX89_RS08035 | -
rxn13784_c0: RNA transcription | → RNA transcription | cytosol | - | HX89_RS03555 and HX89_RS09345 and HX89_RS00635 and HX89_RS09130 and HX89_RS03550 and HX89_RS09475 and HX89_RS03755 and HX89_RS00550 and HX89_RS05635 | -
rxn00058_c0: Ferrocytochrome-c:oxygen oxidoreductase | O2 + 4 H+ + 4 Cytochrome c2+ ⇌ 2 H2O + 4 Cytochrome c3+ | cytosol | 1.7.2.1, 1.9.3.1 | HX89_RS05845 or HX89_RS05850 or HX89_RS05880 | -
rxn05735_c0: aldehyde dehydrogenase (aminoacetaldehyde, NAD) | H2O + NAD + Aminoacetaldehyde → NADH + Glycine + 2 H+ | cytosol | - | HX89_RS01470 and HX89_RS10595 | -
rxn12643_c0: aminopeptidase | H2O + Ala-Leu → L-Alanine + L-Leucine | cytosol | 3.4.13.18 | (HX89_RS09460 and HX89_RS03725 and HX89_RS08490) or HX89_RS05805 or (HX89_RS11200 and HX89_RS05105 and HX89_RS03365) | -
rxn05251_c0: FACOAL170(anteiso) | ATP + CoA + fa12 → PPi + AMP + fa12coa | cytosol | 6.2.1.3 | HX89_RS09085 and HX89_RS02755 and HX89_RS09980 and HX89_RS01235 and HX89_RS06180 and HX89_RS12920 and HX89_RS05910 and HX89_RS04020 and HX89_RS03390 and HX89_RS03060 | -
rxn13782_c0: Protein biosynthesis | → Protein biosynthesis | cytosol | - | HX89_RS09510 and HX89_RS03615 and HX89_RS05185 and HX89_RS03705 and HX89_RS10305 and HX89_RS04575 and HX89_RS08285 and HX89_RS03560 and HX89_RS03515 and HX89_RS06485 and HX89_RS08210 and HX89_RS09050 and HX89_RS03680 and HX89_RS03630 and HX89_RS03665 and HX89_RS03540 and HX89_RS04870 and HX89_RS04860 and HX89_RS05215 and HX89_RS03740 and HX89_RS12200 and HX89_RS09340 and HX89_RS03745 and HX89_RS08355 and HX89_RS03655 and HX89_RS03735 and HX89_RS03645 and HX89_RS03535 and HX89_RS01950 and HX89_RS03635 and HX89_RS03650 and HX89_RS10975 and HX89_RS06615 and HX89_RS00380 and HX89_RS09285 and HX89_RS05275 and HX89_RS03565 and HX89_RS01635 and HX89_RS08335 and HX89_RS03780 and HX89_RS03695 and HX89_RS01755 and HX89_RS03625 and HX89_RS08350 and HX89_RS08130 and HX89_RS03775 and HX89_RS04865 and HX89_RS03640 and HX89_RS03470 and HX89_RS09590 and HX89_RS09045 and HX89_RS08005 and HX89_RS00375 and HX89_RS09480 and HX89_RS03620 and HX89_RS05530 and HX89_RS03675 and HX89_RS11390 and HX89_RS00640 and HX89_RS05525 and HX89_RS03690 and HX89_RS03610 and HX89_RS00390 and HX89_RS03760 and HX89_RS03750 and HX89_RS03685 and HX89_RS03710 and HX89_RS10750 and HX89_RS08340 and HX89_RS03660 and HX89_RS09360 and HX89_RS03670 and HX89_RS03700 | -
rxn08470_c0: FMNH2-dependent monooxygenase (butanesulfonate) | O2 + FMNH2 + butanesulfonate → H2O + FMN + H+ + Sulfite + Butanal | cytosol | 1.14.14.5 | HX89_RS05420 | -
rxn00547_c0: ATP:D-fructose 6-phosphotransferase | ATP + D-Fructose ⇌ ADP + H+ + D-fructose-6-phosphate | cytosol | 2.7.1.1, 2.7.1.4 | HX89_RS03830 | -
rxn00559_c0: D-mannose-6-phosphate aldose-ketose-isomerase | D-mannose-6-phosphate ⇌ D-fructose-6-phosphate | cytosol | 5.3.1.8 | HX89_RS11465 | -
rxn00558_c0: D-glucose-6-phosphate aldose-ketose-isomerase | D-glucose-6-phosphate ⇌ D-fructose-6-phosphate | cytosol | 5.3.1.9 | HX89_RS07475 | -
rxn02187_c0: 2-Acetolactate methylmutase | ALCTT ⇌ 2-Oxo-3-hydroxyisovalerate | cytosol | 5.4.99.3 | HX89_RS04905 | -
rxn05460_c0: 3-Oxooctodecanoyl-ACP:malonyl-[acyl-carrier-protein] C-acyltransferase (decarboxylating) | hexadecanoyl-acp + Malonyl-acyl-carrierprotein- → CO2 + ACP + 3-Oxooctodecanoyl-ACP | cytosol | 2.3.1.0 | HX89_RS08675 and HX89_RS08685 | -
rxn05461_c0: 3-Hydroxyoctodecanoyl-ACP:NADP+ oxidoreductase | NADPH + H+ + 3-Oxooctodecanoyl-ACP ⇌ NADP + 3-Hydroxyoctodecanoyl-ACP | cytosol | 1.1.1.0 | HX89_RS03385 and HX89_RS07380 and HX89_RS07360 and HX89_RS03380 and HX89_RS03450 and HX89_RS09975 and HX89_RS00940 and HX89_RS02220 | -
rxn10313_c0: isopentadecanoyl-lipoteichoic acid synthesis (n=24), linked, N-acetylglucosamine substituted | 24 UDP-N-acetylglucosamine + Isopentadecanoyllipoteichoic acid (n=24), linked, unsubstituted ⇌ 24 UDP + Isopentadecanoyllipoteichoic acid (n=24), linked, N-acetyl-D-glucosamine | cytosol | 2.7.8.- | HX89_RS04605 | -
rxn04132_c0: rxn04132 | H2O + 5-Hydroxyisourate → CO2 + H+ + (R)-Allantoin | cytosol | - | - | -
rxn10310_c0: isoheptadecanoyl-lipoteichoic acid synthesis (n=24), linked, N-acetylglucosamine substituted | 24 UDP-N-acetylglucosamine + Isoheptadecanoyllipoteichoic acid (n=24), linked, unsubstituted ⇌ 24 UDP + Isoheptadecanoyllipoteichoic acid (n=24), linked, N-acetyl-D-glucosamine | cytosol | 2.7.8.- | HX89_RS04605 | -
rxn05247_c0: FACOAL140(ISO) | ATP + CoA + fa1 → PPi + AMP + fa1coa | cytosol | 6.2.1.3 | HX89_RS09085 and HX89_RS06180 and HX89_RS12920 and HX89_RS09980 and HX89_RS02755 and HX89_RS01235 and HX89_RS05910 and HX89_RS04020 and HX89_RS03390 and HX89_RS03060 | -
rxn05445_c0: 4-methyl-trans-pent-2-enoyl-ACP:NAD+ oxidoreductase (A-specific) | NADH + H+ + 4-methyl-trans-pent-2-enoyl-ACP → NAD + 4-methyl-pentanoyl-ACP | cytosol | 1.3.1.0 | HX89_RS07355 | -
rxn05413_c0: 4-methyl-pentanoyl-ACP:malonyl-[acyl-carrier-protein] C-acyltransferase (decarboxylating) | Malonyl-acyl-carrierprotein- + 4-methyl-pentanoyl-ACP → CO2 + ACP + 6-methyl-3-oxo-heptanoyl-ACP | cytosol | 2.3.1.0 | HX89_RS08675 and HX89_RS08685 | -
rxn05414_c0: 6-methyl-3-oxo-heptanoyl-ACP:NADP+ oxidoreductase | NADPH + H+ + 6-methyl-3-oxo-heptanoyl-ACP ⇌ NADP + 6-methyl-3-hydroxy-heptanoyl-ACP | cytosol | 1.1.1.0 | HX89_RS03385 and HX89_RS07380 and HX89_RS07360 and HX89_RS03450 and HX89_RS03380 and HX89_RS09975 and HX89_RS00940 and HX89_RS02220 | -
rxn05449_c0: 12-methyl-trans-tridec-2-enoyl-ACP:NAD+ oxidoreductase (A-specific) | NADH + H+ + 12-methyl-trans-tridec-2-enoyl-ACP → NAD + 12-methyl-tridecanoyl-ACP | cytosol | 1.3.1.0 | HX89_RS07355 | -
rxn05429_c0: 12-methyl-tridecanoyl-ACP:malonyl-[acyl-carrier-protein] C-acyltransferase (decarboxylating) | Malonyl-acyl-carrierprotein- + 12-methyl-tridecanoyl-ACP → CO2 + ACP + 14-methyl-3-oxo-pentadecanoyl-ACP | cytosol | 2.3.1.0 | HX89_RS08675 and HX89_RS08685 | -
rxn05430_c0: 14-methyl-3-oxo-pentadecanoyl-ACP:NADP+ oxidoreductase | NADPH + H+ + 14-methyl-3-oxo-pentadecanoyl-ACP ⇌ NADP + 14-methyl-3-hydroxy-pentadecanoyl-ACP | cytosol | 1.1.1.0 | HX89_RS03385 and HX89_RS07380 and HX89_RS07360 and HX89_RS03380 and HX89_RS03450 and HX89_RS09975 and HX89_RS00940 and HX89_RS02220 | -
rxn03236_c0: 4a-hydroxytetrahydrobiopterin hydro-lyase | 4a-Hydroxytetrahydrobiopterin ⇌ H2O + Dihydrobiopterin | cytosol | 4.2.1.96 | HX89_RS08505 | -
rxn05252_c0: FACOAL170(ISO) | ATP + CoA + fa11 → PPi + AMP + fa11coa | cytosol | 6.2.1.3 | HX89_RS09085 and HX89_RS06180 and HX89_RS02755 and HX89_RS09980 and HX89_RS01235 and HX89_RS12920 and HX89_RS05910 and HX89_RS04020 and HX89_RS03390 and HX89_RS03060 | -
rxn10309_c0: stearoyl-lipoteichoic acid synthesis (n=24), linked, N-acetylglucosamine substituted | 24 UDP-N-acetylglucosamine + Stearoyllipoteichoic acid (n=24), linked, unsubstituted ⇌ 24 UDP + Stearoyllipoteichoic acid (n=24), linked, N-acetyl-D-glucosamine | cytosol | 2.7.8.- | HX89_RS04605 | -
rxn05249_c0: FACOAL150(ISO) | ATP + CoA + fa3 → PPi + AMP + fa3coa | cytosol | 6.2.1.3 | HX89_RS09085 and HX89_RS02755 and HX89_RS09980 and HX89_RS01235 and HX89_RS12920 and HX89_RS06180 and HX89_RS05910 and HX89_RS04020 and HX89_RS03390 and HX89_RS03060 | -
rxn01241_c0: Dihydrolipoamide:NAD+ oxidoreductase | NAD + Dihydrolipoamide ⇌ NADH + H+ + Lipoamide | cytosol | 1.8.1.4 | HX89_RS10185 and HX89_RS08405 | -
rxn10315_c0: isohexadecanoyl-lipoteichoic acid synthesis (n=24), linked, N-acetylglucosamine substituted | 24 UDP-N-acetylglucosamine + Isohexadecanoyllipoteichoic acid (n=24), linked, unsubstituted ⇌ 24 UDP + Isohexadecanoyllipoteichoic acid (n=24), linked, N-acetyl-D-glucosamine | cytosol | 2.7.8.- | HX89_RS04605 | -
rxn05447_c0: 8-methyl-trans-non-2-enoyl-ACP:NAD+ oxidoreductase (A-specific) | NADH + H+ + 8-methyl-trans-non-2-enoyl-ACP → NAD + 8-methyl-nonanoyl-ACP | cytosol | 1.3.1.0 | HX89_RS07355 | -
rxn05421_c0: 8-methyl-nonanoyl-ACP:malonyl-[acyl-carrier-protein] C-acyltransferase (decarboxylating) | Malonyl-acyl-carrierprotein- + 8-methyl-nonanoyl-ACP → CO2 + ACP + 10-methyl-3-oxo-undecanoyl-ACP | cytosol | 2.3.1.0 | HX89_RS08675 and HX89_RS08685 | -
rxn05422_c0: 10-methyl-3-oxo-undecanoyl-ACP:NADP+ oxidoreductase | NADPH + H+ + 10-methyl-3-oxo-undecanoyl-ACP ⇌ NADP + 10-methyl-3-hydroxy-undecanoyl-ACP | cytosol | 1.1.1.0 | HX89_RS03385 and HX89_RS07380 and HX89_RS07360 and HX89_RS03450 and HX89_RS03380 and HX89_RS09975 and HX89_RS00940 and HX89_RS02220 | -
rxn04133_c0: rxn04133 | H2O + 5-Hydroxyisourate → CO2 + H+ + Allantoin | cytosol | - | - | -
rxn00231_c0: Acetamide amidohydrolase | H2O + Acetamide → NH3 + Acetate | cytosol | 3.5.1.4 | HX89_RS02060 | -
rxn10308_c0: myristoyl-lipoteichoic acid synthesis (n=24), linked, N-acetylglucosamine substituted | 24 UDP-N-acetylglucosamine + Myristoyllipoteichoic acid (n=24), linked, unsubstituted ⇌ 24 UDP + Myristoyllipoteichoic acid (n=24), linked, N-acetyl-D-glucosamine | cytosol | 2.7.8.- | HX89_RS04605 | -
rxn05464_c0: trans-Octodec-2-enoyl-ACP:NAD+ oxidoreductase (A-specific) | NADH + H+ + trans-Octodec-2-enoyl-ACP → NAD + Octodecanoyl-ACP | cytosol | 1.3.1.0 | HX89_RS07355 | -
rxn01923_c0: 2-Methylpropanoyl-CoA:oxygen 2,3-oxidoreductase | O2 + 2 Isobutyryl-CoA → 2 H2O + 2 Methacrylyl-CoA | cytosol | 1.3.99.2 | HX89_RS08955 and HX89_RS10085 and HX89_RS01695 and HX89_RS03400 | -
rxn10312_c0: isotetradecanoyl-lipoteichoic acid synthesis (n=24), linked, N-acetylglucosamine substituted | 24 UDP-N-acetylglucosamine + Isotetradecanoyllipoteichoic acid (n=24), linked, unsubstituted ⇌ 24 UDP + Isotetradecanoyllipoteichoic acid (n=24), linked, N-acetyl-D-glucosamine | cytosol | 2.7.8.- | HX89_RS04605 | -
rxn10211_c0: palmitoyl-1-acylglycerol-3-phosphate O-acyltransferase | Palmitoyl-CoA + 1-hexadecanoyl-sn-glycerol 3-phosphate → CoA + 1,2-dihexadecanoyl-sn-glycerol 3-phosphate | cytosol | 2.3.1.51 | HX89_RS07280 and HX89_RS06655 and HX89_RS09550 | -
rxn12225_c0: 2-octaprenylphenol hydroxylase | O2 + 2 2-Octaprenylphenol → 2 2-Octaprenyl-6-hydroxyphenol | cytosol | - | - | -
rxn10336_c0: stearoyl-cardiolipin synthase | 2 Phosphatidylglycerol dioctadecanoyl → Glycerol + Stearoylcardiolipin (B. subtilis) | cytosol | - | - | -
rxn12239_c0: 4-hydroxy-benzyl-alcohol dehydrogenase | NAD + 4-Hydroxy-benzylalcohol → NADH + H+ + p-Hydroxybenzaldehyde | cytosol | - | - | -
rxn00137_c0: Adenosine 3',5'-bisphosphate 3'-phosphohydrolase | H2O + Adenosine 3-5-bisphosphate → Phosphate + AMP | cytosol | 3.1.3.7 | - | -
rxn12224_c0: 2-octaprenyl-6-methoxyphenol hydroxylase | O2 + 2-Octaprenyl-6-methoxyphenol → H2O + 2-Octaprenyl-6-methoxy-1,4-benzoquinone | cytosol | - | - | -
rxn00125_c0: S-Adenosyl-L-methionine hydrolase | H+ + 5-Methylthioadenosine + L-Homoserine → H2O + S-Adenosyl-L-methionine | cytosol | 3.3.1.2 | - | -
rxn07438_c0: peptide-methionine:thioredoxin-disulfide S-oxidoreductase | H2O + trdox + Peptide-L-methionine ⇌ trdrd + Peptide-L-methionine (R)-S-oxide | cytosol | 1.8.4.12 | HX89_RS06345 | -
rxn09296_c0: hydrogen peroxide reductase (thioredoxin) | H2O2 + trdrd → 2 H2O + trdox | cytosol | 1.11.1.- | HX89_RS00595 and HX89_RS13110 | -
rxn02185_c0: 2-Acetolactate pyruvate-lyase (carboxylating) | TPP + ALCTT ⇌ Pyruvate + 2-Hydroxyethyl-ThPP | cytosol | 2.2.1.6 | HX89_RS04895 and HX89_RS04900 | -
rxn03194_c0: (S)-2-Aceto-2-hydroxybutanoate pyruvate-lyase (carboxylating) | 2-Oxobutyrate + 2-Hydroxyethyl-ThPP ⇌ TPP + 2-Aceto-2-hydroxybutanoate | cytosol | 2.2.1.6 | HX89_RS04895 and HX89_RS04900 | -